One subsystem of blankName (saracardoso/Metabolic_Models), a genome-scale metabolic model of Homo sapiens: 62 reactions and 18 genes.

1. MAR03925, EC 1.5.1.34
   dihydrobiopterin + H+ + NADH → NAD+ + tetrahydrobiopterin  (cytosol)
   Genes: QDPR
   Evidence: PMID 7317032 Closed in the default model.

2. MAR04654, EC 1.5.1.3
   folate + NADH → dihydrofolate + NAD+  (cytosol)
   Genes: DHFR2 or DHFR
   Evidence: PMID 15153070, 1631094, 6882460 Closed in the default model.

3. MAR04332, EC 1.5.1.3
   dihydrofolate + H+ + NADH → NAD+ + THF  (cytosol)
   Genes: DHFR2 or DHFR
   Evidence: PMID 15153070, 1631094, 6882460 Closed in the default model.

4. MAR03972
   formaldehyde + THF → 5,10-methylene-THF + H2O  (cytosol) Closed in the default model.

5. MAR04446, EC 1.5.1.20
   5,10-methylene-THF + 2 H+ + NADPH → 5-methyl-THF + NADP+  (cytosol)
   Genes: MTHFR
   Evidence: PMID 7920641 Closed in the default model.

6. MAR04448, EC 1.5.1.20
   5,10-methylene-THF + 2 H+ + NADH → 5-methyl-THF + NAD+  (cytosol)
   Genes: MTHFR
   Evidence: PMID 1119805, 2383427 Closed in the default model.

7. MAR04338, EC 3.5.4.9, 6.3.4.3
   ATP + formate + THF → 10-formyl-THF + ADP + Pi  (cytosol)
   Genes: MTHFD1
   Evidence: PMID 12024029, 16171773, 3053686

8. MAR04336, EC 1.5.1.6
   10-formyl-THF + H2O + NADP+ → CO2 + H+ + NADPH + THF  (cytosol)
   Genes: ALDH1L2 or ALDH1L1
   Evidence: PMID 10204077, 12065246, 2733692, 3196754 Closed in the default model.

9. MAR08108, EC 6.3.2.17
   4 ATP + 4 glutamate + THF → 4 ADP + 4 H+ + pentaglutamyl-folate(THF) + 4 Pi  (cytosol)
   Genes: FPGS Closed in the default model.

10. MAR08109, EC 6.3.2.17
   ATP + glutamate + pentaglutamyl-folate(THF) → ADP + H+ + hexaglutamyl-folate(THF) + Pi  (cytosol)
   Genes: FPGS Closed in the default model.

11. MAR08110, EC 6.3.2.17
   ATP + glutamate + hexaglutamyl-folate(THF) → ADP + H+ + heptaglutamyl-folate(THF) + Pi  (cytosol)
   Genes: FPGS Closed in the default model.

12. MAR04503, EC 3.5.4.9
   10-formyl-THF + H+ ⇌ 5,10-methenyl-THF + H2O  (cytosol)
   Genes: MTHFD1
   Evidence: PMID 12937168, 16171773, 3053686

13. MAR03929, EC 4.3.1.4
   5,10-methenyl-THF + NH3 → 5-formiminotetrahydrofolate + H+  (cytosol)
   Genes: FTCD
   Evidence: PMID 10673422, 10773664, 14697341, 15272307, 7050870 Closed in the default model.

14. MAR04442, EC 1.5.1.5
   5,10-methenyl-THF + NADPH → 5,10-methylene-THF + NADP+  (cytosol)
   Genes: MTHFD1
   Evidence: PMID 12937168, 14597174, 15033905, 16171773, 23838, 3053686, 8218174 Closed in the default model.

15. MAR08144, EC 1.5.1.5
   5,10-methenyl-THF + NADH → 5,10-methylene-THF + NAD+  (cytosol)
   Genes: MTHFD1 Closed in the default model.

16. MAR07908, EC 6.3.2.17
   10-formyl-THF + 4 ATP + 4 glutamate → 10-formyl-THF-glu(5) + 4 ADP + 4 H+ + 4 Pi  (cytosol)
   Genes: FPGS Closed in the default model.

17. MAR07910, EC 6.3.2.17
   10-formyl-THF-glu(5) + ATP + glutamate → 10-formyl-THF-glu(6) + ADP + H+ + Pi  (cytosol)
   Genes: FPGS Closed in the default model.

18. MAR07912, EC 6.3.2.17
   10-formyl-THF-glu(6) + ATP + glutamate → 10-formyl-THF-glu(7) + ADP + H+ + Pi  (cytosol)
   Genes: FPGS Closed in the default model.

19. MAR04333, EC 1.5.1.3
   dihydrofolate + H+ + NADPH → NADP+ + THF  (cytosol)
   Genes: DHFR2 or DHFR
   Evidence: PMID 15153070, 16171773, 1631094, 6882460, 962851 Closed in the default model.

20. MAR04655, EC 1.5.1.3
   folate + NADPH ⇌ dihydrofolate + NADP+  (cytosol)
   Genes: DHFR2 or DHFR
   Evidence: PMID 15153070, 16171773, 1631094, 4396284, 6882460, 962851

21. MAR08105, EC 6.3.2.17
   4 ATP + dihydrofolate + 4 glutamate → 4 ADP + 4 H+ + pentaglutamyl-folate(DHF) + 4 Pi  (cytosol)
   Genes: FPGS Closed in the default model.

22. MAR08106, EC 6.3.2.17
   ATP + glutamate + pentaglutamyl-folate(DHF) → ADP + H+ + hexaglutamyl-folate(DHF) + Pi  (cytosol)
   Genes: FPGS Closed in the default model.

23. MAR08107, EC 6.3.2.17
   ATP + glutamate + hexaglutamyl-folate(DHF) → ADP + H+ + heptaglutamyl-folate(DHF) + Pi  (cytosol)
   Genes: FPGS Closed in the default model.

24. MAR04656, EC 1.5.1.3
   folate + NADPH → dihydrofolate + NADP+  (mitochondria)
   Genes: DHFR2 or DHFR
   Evidence: PMID 15153070, 16171773, 1631094, 4396284, 6882460, 962851 Closed in the default model.

25. MAR04335, EC 1.5.1.3
   dihydrofolate + H+ + NADPH → NADP+ + THF  (mitochondria)
   Genes: DHFR2 or DHFR
   Evidence: PMID 15153070, 16171773, 1631094, 6882460, 962851 Closed in the default model.

26. MAR03923, EC 1.8.1.4, 2.1.2.10
   glycine + NAD+ + THF → 5,10-methylene-THF + CO2 + H+ + NADH + NH3  (mitochondria)
   Genes: DLD and GCSH and AMT and GLDC
   Evidence: PMID 7916605 Closed in the default model.

27. MAR04340, EC 3.5.4.9, 6.3.4.3
   ATP + formate + THF → 10-formyl-THF + ADP + Pi  (mitochondria)
   Genes: MTHFD2 or MTHFD1L or MTHFD2L
   Evidence: PMID 12024029, 16171773, 3053686 Closed in the default model.

28. MAR04505, EC 3.5.4.9
   10-formyl-THF + H+ → 5,10-methenyl-THF + H2O  (mitochondria)
   Genes: MTHFD2 or MTHFD1L or MTHFD2L
   Evidence: PMID 12937168, 16171773, 3053686 Closed in the default model.

29. MAR04440, EC 1.5.1.15
   5,10-methenyl-THF + NADH → 5,10-methylene-THF + NAD+  (mitochondria)
   Genes: MTHFD2 or MTHFD2L
   Evidence: PMID 12024029, 1392622, 16171773, 3258307, 8218174 Closed in the default model.

30. MAR04444, EC 1.5.1.5
   5,10-methenyl-THF + NADPH → 5,10-methylene-THF + NADP+  (mitochondria)
   Genes: MTHFD2 or MTHFD1 or MTHFD1L
   Evidence: PMID 12937168, 14597174, 15033905, 16171773, 23838, 3053686, 8218174 Closed in the default model.

31. MAR04665, EC 2.1.2.10
   5,10-methenyl-THF + H2O → 5-formyl-THF + H+  (mitochondria)
   Genes: DLD and GCSH and AMT and GLDC
   Evidence: PMID 7916605

32. MAR04666, EC 6.3.3.2
   5-formyl-THF + ATP → 5,10-methenyl-THF + ADP + Pi  (mitochondria)
   Genes: MTHFS
   Evidence: PMID 12207015, 12764149, 8522195

33. MAR07909, EC 6.3.2.17
   10-formyl-THF + 4 ATP + 4 glutamate → 10-formyl-THF-glu(5) + 4 ADP + 4 H+ + 4 Pi  (mitochondria)
   Genes: FPGS Closed in the default model.

34. MAR07911, EC 6.3.2.17
   10-formyl-THF-glu(5) + ATP + glutamate → 10-formyl-THF-glu(6) + ADP + H+ + Pi  (mitochondria)
   Genes: FPGS Closed in the default model.

35. MAR07913, EC 6.3.2.17
   10-formyl-THF-glu(6) + ATP + glutamate → 10-formyl-THF-glu(7) + ADP + H+ + Pi  (mitochondria)
   Genes: FPGS Closed in the default model.

36. MAR08115, EC 6.3.2.17
   4 ATP + 4 glutamate + THF → 4 ADP + 4 H+ + pentaglutamyl-folate(THF) + 4 Pi  (mitochondria)
   Genes: FPGS Closed in the default model.

37. MAR08116, EC 6.3.2.17
   ATP + glutamate + pentaglutamyl-folate(THF) → ADP + H+ + hexaglutamyl-folate(THF) + Pi  (mitochondria)
   Genes: FPGS Closed in the default model.

38. MAR08117, EC 6.3.2.17
   ATP + glutamate + hexaglutamyl-folate(THF) → ADP + H+ + heptaglutamyl-folate(THF) + Pi  (mitochondria)
   Genes: FPGS Closed in the default model.

39. MAR08112, EC 6.3.2.17
   4 ATP + dihydrofolate + 4 glutamate → 4 ADP + 4 H+ + pentaglutamyl-folate(DHF) + 4 Pi  (mitochondria)
   Genes: FPGS Closed in the default model.

40. MAR08113, EC 6.3.2.17
   ATP + glutamate + pentaglutamyl-folate(DHF) → ADP + H+ + hexaglutamyl-folate(DHF) + Pi  (mitochondria)
   Genes: FPGS Closed in the default model.

41. MAR08114, EC 6.3.2.17
   ATP + glutamate + hexaglutamyl-folate(DHF) → ADP + H+ + heptaglutamyl-folate(DHF) + Pi  (mitochondria)
   Genes: FPGS Closed in the default model.

42. MAR09726, EC 2.1.2.5
   5-formyl-THF + glutamate → H+ + THF + N-formyl-L-glutamate  (cytosol)
   Genes: FTCD Closed in the default model.

43. MAR07922, EC 3.4.19.9
   10-formyl-THF-glu(7) + H2O → 10-formyl-THF-glu(6) + glutamate  (extracellular)
   Genes: GGH Closed in the default model.

44. MAR07921, EC 3.4.19.9
   10-formyl-THF-glu(6) + H2O → 10-formyl-THF-glu(5) + glutamate  (extracellular)
   Genes: GGH Closed in the default model.

45. MAR07920, EC 3.4.19.9
   10-formyl-THF-glu(5) + 4 H2O → 10-formyl-THF + 4 glutamate  (extracellular)
   Genes: GGH Closed in the default model.

46. MAR07925, EC 3.4.19.9
   10-formyl-THF-glu(7) + H2O → 10-formyl-THF-glu(6) + glutamate  (lysosome)
   Genes: GGH Closed in the default model.

47. MAR07919, EC 3.4.19.9
   10-formyl-THF-glu(6) + H2O → 10-formyl-THF-glu(5) + glutamate  (lysosome)
   Genes: GGH Closed in the default model.

48. MAR07916, EC 3.4.19.9
   10-formyl-THF-glu(5) + 4 H2O → 10-formyl-THF + 4 glutamate  (lysosome)
   Genes: GGH Closed in the default model.

49. MAR08139, EC 3.4.19.9
   H2O + heptaglutamyl-folate(DHF) → glutamate + hexaglutamyl-folate(DHF)  (extracellular)
   Genes: GGH

50. MAR08135, EC 3.4.19.9
   H2O + hexaglutamyl-folate(DHF) → glutamate + pentaglutamyl-folate(DHF)  (extracellular)
   Genes: GGH

51. MAR08129, EC 3.4.19.9
   4 H2O + pentaglutamyl-folate(DHF) → dihydrofolate + 4 glutamate  (extracellular)
   Genes: GGH

52. MAR08140, EC 3.4.19.9
   H2O + heptaglutamyl-folate(DHF) → glutamate + hexaglutamyl-folate(DHF)  (lysosome)
   Genes: GGH Closed in the default model.

53. MAR08136, EC 3.4.19.9
   H2O + hexaglutamyl-folate(DHF) → glutamate + pentaglutamyl-folate(DHF)  (lysosome)
   Genes: GGH Closed in the default model.

54. MAR08130, EC 3.4.19.9
   4 H2O + pentaglutamyl-folate(DHF) → dihydrofolate + 4 glutamate  (lysosome)
   Genes: GGH Closed in the default model.

55. MAR08141, EC 3.4.19.9
   H2O + heptaglutamyl-folate(THF) → glutamate + hexaglutamyl-folate(THF)  (extracellular)
   Genes: GGH Closed in the default model.

56. MAR08137, EC 3.4.19.9
   H2O + hexaglutamyl-folate(THF) → glutamate + pentaglutamyl-folate(THF)  (extracellular)
   Genes: GGH Closed in the default model.

57. MAR08132, EC 3.4.19.9
   4 H2O + pentaglutamyl-folate(THF) → 4 glutamate + THF  (extracellular)
   Genes: GGH Closed in the default model.

58. MAR08142, EC 3.4.19.9
   H2O + heptaglutamyl-folate(THF) → glutamate + hexaglutamyl-folate(THF)  (lysosome)
   Genes: GGH Closed in the default model.

59. MAR08138, EC 3.4.19.9
   H2O + hexaglutamyl-folate(THF) → glutamate + pentaglutamyl-folate(THF)  (lysosome)
   Genes: GGH Closed in the default model.

60. MAR08133, EC 3.4.19.9
   4 H2O + pentaglutamyl-folate(THF) → 4 glutamate + THF  (lysosome)
   Genes: GGH Closed in the default model.

61. MAR08143, EC 6.3.3.2
   5-formyl-THF + ATP → 5,10-methenyl-THF + ADP + Pi  (cytosol)
   Genes: MTHFS

62. MAR08758, EC 1.5.1.6
   formate + NAD+ → CO2 + NADH  (cytosol)
   Genes: ALDH1L2 or ALDH1L1 Closed in the default model.

Genes: DLD, GCSH, AMT, GLDC, QDPR, FTCD, DHFR2, DHFR, ALDH1L2, ALDH1L1, MTHFD1, MTHFD2, MTHFD1L, MTHFD2L, MTHFR, MTHFS, FPGS, GGH

Subsystem: Folate metabolism